filtered-Reactions.tbl (DriesClose/Validation-PaRMMoSaHN): 5'-deoxyadenosine degradation II
Organism: an organism or community that the file does not name
3 reactions and 1 gene.

1. S-Adenosyl-L-homocysteine homocysteinylribohydrolase, EC 3.2.2.9
   H2O + S-Adenosyl-homocysteine <-> Adenine + S-Ribosylhomocysteine  (cytosol)
   Genes: KDHFCO_10710
   KEGG R00194; MetaNetX MNXR95625

2. Methylthioadenosine methylthioribohydrolase, EC 3.2.2.9, 3.2.2.16
   H2O + 5-Methylthioadenosine <-> Adenine + 5-Methylthio-D-ribose  (cytosol)
   Genes: KDHFCO_10710
   KEGG R01401; MetaNetX MNXR101744

3. 5'-deoxyadenosine nuclosidase, EC 3.2.2.9
   H2O + 5'-Deoxyadenosine <-> Adenine + 5'-deoxyribose  (cytosol)
   Genes: KDHFCO_10710
   MetaNetX MNXR95069